# Cardiolipin Biosynthesis CL(20:5(5Z,8Z,11Z,14Z,17Z)/16:1(9Z)/14:0/20:3(11Z,14Z,17Z)) (SMP0316574)

Organism: Mus musculus
Category: Metabolite Pathway / Metabolic

## Summary
Cardiolipin (CL) is an important component of the inner mitochondrial membrane where it constitutes about 20% of the total lipid composition. It is essential for the optimal function of numerous enzymes that are involved in mitochondrial energy metabolism (Wikipedia). Cardiolipin biosynthesis occurs mainly in the mitochondria, but there also exists an alternative synthesis route for CDP-diacylglycerol that takes place in the endoplasmic reticulum. This second route may supplement this pathway. All membrane-localized enzymes are coloured dark green in the image. First, dihydroxyacetone phosphate (or glycerone phosphate) from glycolysis is used by the cytosolic enzyme glycerol-3-phosphate dehydrogenase [NAD(+)] to synthesize sn-glycerol 3-phosphate. Second, the mitochondrial outer membrane enzyme glycerol-3-phosphate acyltransferase esterifies an acyl-group to the sn-1 position of sn-glycerol 3-phosphate to form 1-acyl-sn-glycerol 3-phosphate (lysophosphatidic acid or LPA). Third, the enzyme 1-acyl-sn-glycerol-3-phosphate acyltransferase converts LPA into phosphatidic acid (PA or 1,2-diacyl-sn-glycerol 3-phosphate) by esterifying an acyl-group to the sn-2 position of the glycerol backbone. PA is then transferred to the inner mitochondrial membrane to continue cardiolipin synthesis. Fourth, magnesium-dependent phosphatidate cytidylyltransferase catalyzes the conversion of PA into CDP-diacylglycerol. Fifth, CDP-diacylglycerol--glycerol-3-phosphate 3-phosphatidyltransferase synthesizes phosphatidylglycerophosphate (PGP). Sixth, phosphatidylglycerophosphatase and protein-tyrosine phosphatase dephosphorylates PGP to form phosphatidylglycerol (PG). Last, cardiolipin synthase catalyzes the synthesis of cardiolipin by transferring a phosphatidyl group from a second CDP-diacylglycerol to PG. It requires a divalent metal cation cofactor.

## Proteins
Glycerol-3-phosphate dehydrogenase [NAD(+)], cytoplasmic (Gpd1, P13707); Glycerol-3-phosphate dehydrogenase [NAD(+)], cytoplasmic (Gpd1, Q5DTS5); 1-Acyl-sn-glycerol-3-phosphate acyltransferase epsilon (Agpat5, Q9D1E8); 1-acyl-sn-glycerol-3-phosphate acyltransferase epsilon (Agpat5, Q8CGN6); Phosphatidate cytidylyltransferase 2 (Cds2, Q99L43); Phosphatidate cytidylyltransferase 2 (Cds2, Q6NSU1); CDP-diacylglycerol--glycerol-3-phosphate 3-phosphatidyltransferase, mitochondrial (Pgs1, Q8BHF7); CDP-diacylglycerol--glycerol-3-phosphate 3-phosphatidyltransferase, mitochondrial (Pgs1, Q8R4R7); Phosphatidylglycerophosphatase and protein-tyrosine phosphatase 1 (Ptpmt1, Q66GT5); Phosphatidylglycerophosphatase and protein-tyrosine phosphatase 1 (Ptpmt1, Q9D622); Glycerol-3-phosphate acyltransferase; Cardiolipin synthase

## Genes in the diagram
Gpam, Crls1

## Metabolites
Coenzyme A; Cytidine monophosphate; Cytidine triphosphate; Dihydroxyacetone phosphate; Eicosapentaenoyl-CoA; Glycerol 3-phosphate; Hydrogen Ion; LysoPA(20:5(5Z,8Z,11Z,14Z,17Z)/0:0); NAD; NADH; PA(20:5(5Z,8Z,11Z,14Z,17Z)/16:1(9Z)); Palmitoleyl-CoA; PG(16:0/16:0); Phosphate; Pyrophosphate; Water

## Reactions among these elements
1. Dihydroxyacetone phosphate + NADH => Glycerol 3-phosphate + NAD; catalyst: Glycerol-3-phosphate dehydrogenase [NAD(+)], cytoplasmic (Gpd1)
2. Eicosapentaenoyl-CoA + Glycerol 3-phosphate => Coenzyme A + LysoPA(20:5(5Z,8Z,11Z,14Z,17Z)/0:0); catalyst: Glycerol-3-phosphate acyltransferase (Gpam)

## References
PMID 3027100, PMID 3755721, PMID 3015943, PMID 1721057, PMID 16682971, PMID 16141072